One subsystem of SRR9222460.asm1 (Gibbons-Lab/2021_microbiome_course_data), a genome-scale metabolic model of an organism or community that the file does not name: 11 reactions and 2 genes.
The model file names no subsystems; reactions are grouped by the subsystem or pathway that their identifiers have in BiGG, VMH, KEGG or MetaCyc, so a group may be only a fragment of its pathway.

1. TNT nitroreductase 4 Hydroxylamino 2 6 dinitrotoluene
   H+ + 2 NADPH + 2 4 6 Trinitrotoluene -> 4 Hydroxylamino 2 6 dinitrotoluene + H2O + 2 NADP+  (cytosol)
   Genes: k141_146_81

2. 2 4 6 dinitrotoluene meisenheimer dihydrideTNT derived hydroxylamines condensation
   4 Hydroxylamino 2 6 dinitrotoluene + 2 4 6 trinitrotoluene Meisenheimer dihydride complex -> N N bis 3 5 dinitrotolyl amine + H2O + Nitrite  (cytosol)
   Genes: none (spontaneous)

3. N N bis 3 5 dinitrotolyl  amine extrusion pump
   N N bis 3 5 dinitrotolyl amine [cytosol] + H+ [periplasm] -> N N bis 3 5 dinitrotolyl amine [extracellular space] + H+ [cytosol]
   Genes: k141_171_105

4. TNT nitroreductase 4 Hydroxylamino 2 6 dinitrotoluene
   H+ + 2 NADH + 2 4 6 Trinitrotoluene -> 4 Hydroxylamino 2 6 dinitrotoluene + H2O + 2 NAD+  (cytosol)
   Genes: k141_146_81

5. TNT nitroreductase 2 Hydroxylamino 4 6 dinitrotoluene
   H+ + 2 NADPH + 2 4 6 Trinitrotoluene -> 2 Hydroxylamino 4 6 dinitrotoluene + H2O + 2 NADP+  (cytosol)
   Genes: k141_146_81

6. 2 4 6 dinitrotoluene meisenheimer dihydrideTNT derived hydroxylamines condensation
   2 Hydroxylamino 4 6 dinitrotoluene + 2 4 6 trinitrotoluene Meisenheimer dihydride complex -> N 2 methyl 3 5 dinitrophenyl 4 methyl 3 5 dinitroaniline + H2O + Nitrite  (cytosol)
   Genes: none (spontaneous)

7. N  2 methyl 3 5 dinitrophenyl  4 methyl 3 5 dinitroaniline extrusion pump
   N 2 methyl 3 5 dinitrophenyl 4 methyl 3 5 dinitroaniline [cytosol] + H+ [periplasm] -> N 2 methyl 3 5 dinitrophenyl 4 methyl 3 5 dinitroaniline [extracellular space] + H+ [cytosol]
   Genes: k141_171_105

8. TNT nitroreductase 2 Hydroxylamino 4 6 dinitrotoluene
   H+ + 2 NADH + 2 4 6 Trinitrotoluene -> 2 Hydroxylamino 4 6 dinitrotoluene + H2O + 2 NAD+  (cytosol)
   Genes: k141_146_81

9. TNT nitroreductase Meisenheimer monohydride complex forming
   H+ + NADPH + 2 2 4 6 Trinitrotoluene -> NADP+ + 2 2 4 6 Trinitrotoluene Meisenheimer monohydride complex  (cytosol)
   Genes: k141_146_81

10. TNT nitroreductase Meisenheimer dihydride complex forming
   H+ + NADPH + 2 2 4 6 Trinitrotoluene Meisenheimer monohydride complex -> NADP+ + 2 2 4 6 trinitrotoluene Meisenheimer dihydride complex  (cytosol)
   Genes: k141_146_81

11. 2 4 6 trinitrotoluene extrusion pump
   H+ [periplasm] + 2 4 6 Trinitrotoluene [cytosol] -> H+ [cytosol] + 2 4 6 Trinitrotoluene [extracellular space]
   Genes: k141_171_105

Genes: k141_171_105, k141_146_81

Subsystem: Xenobiotic tolerance